A KEGG organism pathway
Organism: Yarrowia lipolytica (Eukaryotes > Fungi > Ascomycetes > Dipodascomycetes) (part 8 of 10)
Projected from a reference pathway through KEGG orthologs, so not all of it need apply to this organism.

[Further reactions]
(GlcN)1 (Ino(acyl)-P)1 (Man)4 (EtN)1 (P)1 <=> (GlcN)1 (Ino(acyl)-P)1 (Man)4 (EtN)2 (P)2. Phosphatidylethanolamine + G00140 <=> 1,2-Diacyl-sn-glycerol + G00141 (R05923, EC 2.7.-.-). Catalysed by GPI ethanolamine phosphate transferase 2/3 subunit F: YALI2_E01684g, YALI0E03960g; GPI ethanolamine phosphate transferase 3 subunit O: YALI2_E00245g, YALI0E12089g.
(GlcN)1 (Ino(acyl)-P)1 (Man)4 (EtN)2 (P)2 <=> (GlcN)1 (Ino(acyl)-P)1 (Man)4 (EtN)3 (P)3. Phosphatidylethanolamine + G00141 <=> 1,2-Diacyl-sn-glycerol + G00151 (R05924, EC 2.7.-.-). Catalysed by GPI ethanolamine phosphate transferase 2/3 subunit F: YALI2_E01684g, YALI0E03960g; ethanolamine phosphate transferase 2 subunit G: YALI2_D00613g, YALI0D26235g.
Menaquinone <=> Menaquinol. Menaquinone + H+ + NADH <=> Menaquinol + NAD+ (R02964, EC 1.6.5.2). Catalysed by NAD(P)H dehydrogenase (quinone): YALI2_C00256g (2906915), YALI2_C00255g (2906932), YALI2_B00428g (2909922), YALI2_B00235g (2909923), YALI2_E01470g (2911510), YALI2_E00345g (2911663), YALI0B07007g, YALI0B07029g, YALI0C19646g, YALI0C19668g, YALI0E14366g, YALI0E17281g.
2-Polyprenyl-6-methoxyphenol <=> 2-Polyprenyl-6-methoxy-1,4-benzoquinone. 2-Polyprenyl-6-methoxyphenol + Oxygen <=> 2-Polyprenyl-6-methoxy-1,4-benzoquinone + H2O (R08773, EC 1.14.13.-). Catalysed by 4-hydroxy-3-polyprenylbenzoate 5-hydroxylase / 2-methoxy-6-polyprenylphenol 4-hydroxylase: YALI2_A00555g, YALI0A09042g.
2-Polyprenyl-6-methoxy-1,4-benzoquinone <=> 2-Polyprenyl-3-methyl-6-methoxy-1,4-benzoquinone. 2-Polyprenyl-6-methoxy-1,4-benzoquinone + S-Adenosyl-L-methionine <=> 2-Polyprenyl-3-methyl-6-methoxy-1,4-benzoquinone + S-Adenosyl-L-homocysteine (R08774). Catalysed by 2-methoxy-6-polyprenyl-1,4-benzoquinol methylase: YALI2_B00452g, YALI0C18205g.
2-Polyprenyl-3-methyl-6-methoxy-1,4-benzoquinone <=> 2-Polyprenyl-3-methyl-5-hydroxy-6-methoxy-1,4-benzoquinone. 2-Polyprenyl-3-methyl-6-methoxy-1,4-benzoquinone + Reduced acceptor + Oxygen <=> 2-Polyprenyl-3-methyl-5-hydroxy-6-methoxy-1,4-benzoquinone + Acceptor + H2O (R08775, EC 1.14.13.-). Catalysed by 3-demethoxyubiquinol 3-hydroxylase: YALI2_E01456g, YALI0E15224g.
Sucrose <=> D-Glucose + D-Fructose. Sucrose + H2O <=> D-Fructose + D-Glucose (R00801, EC 3.2.1.26). Catalysed by beta-fructofuranosidase: YALI0E26719g.
alpha,alpha-Trehalose <=> D-Glucose. alpha,alpha-Trehalose + H2O <=> 2 D-Glucose (R00010, EC 3.2.1.28). Catalysed by alpha,alpha-trehalase: YALI2_D00810g (2910170), YALI0D15598g.
UDP-glucose <=> alpha,alpha'-Trehalose 6-phosphate. UDP-glucose + alpha-D-Glucose 6-phosphate <=> UDP + alpha,alpha'-Trehalose 6-phosphate (R02737, EC 2.4.1.15). Catalysed by trehalose 6-phosphate synthase: YALI2_E00294g (2912305), YALI0E14685g; trehalose 6-phosphate synthase/phosphatase: YALI2_D00290g (2910243), YALI0D14476g.
alpha,alpha'-Trehalose 6-phosphate <=> alpha,alpha-Trehalose. alpha,alpha'-Trehalose 6-phosphate + H2O <=> alpha,alpha-Trehalose + Orthophosphate (R02778, EC 3.1.3.12). Catalysed by trehalose 6-phosphate synthase/phosphatase: YALI2_D00290g, YALI0D14476g.
Cellobiose <=> D-Glucose. Cellobiose + H2O <=> 2 D-Glucose (R00306, EC 3.2.1.21). Catalysed by beta-glucosidase: YALI2_C00800g, YALI2_F00028g, YALI0B14289g, YALI0F01672g.
Cellodextrin <=> Cellobiose. Cellodextrin + (n-2) H2O <=> (n-2) D-Glucose + Cellobiose (R02887, EC 3.2.1.21). Catalysed by beta-glucosidase: YALI2_C00800g, YALI2_F00028g, YALI0B14289g, YALI0F01672g.
UDP-glucose <=> 1,3-beta-D-Glucan. UDP-glucose + 1,3-beta-D-Glucan <=> UDP + 1,3-beta-D-Glucan (R03118, EC 2.4.1.34). Catalysed by 1,3-beta-glucan synthase: YALI2_C01184g (2909121), YALI2_E01345g (2911849), YALI0C01411g, YALI0E21021g.
1,3-beta-D-Glucan <=> D-Glucose. 1,3-beta-D-Glucan + H2O <=> D-Glucose + 1,3-beta-D-Glucan (R00308, EC 3.2.1.58). Catalysed by glucan 1,3-beta-glucosidase: YALI2_B00069g (2906812), YALI2_F00104g (2908269), YALI0B03564g, YALI0F05390g.
beta-D-Glucoside <=> D-Glucose. beta-D-Glucoside + H2O <=> D-Glucose + ROH (R03527, EC 3.2.1.21). Catalysed by beta-glucosidase: YALI2_C00800g, YALI2_F00028g, YALI0B14289g, YALI0F01672g.
D-Glucuronolactone <=> D-Glucarate. D-Glucuronolactone + NAD+ + 2 H2O <=> D-Glucarate + NADH + H+ (R02957, EC 1.2.1.3). Catalysed by aldehyde dehydrogenase (NAD+): YALI2_A00423g, YALI2_B00020g, YALI2_E01038g, YALI2_F00086g, YALI2_C01148g, YALI2_D00150g, YALI2_E00008g, YALI2_D00619g, YALI0A17875g, YALI0B01298g, YALI0C03025g, YALI0D07942g, YALI0E00264g, YALI0F04444g, YALI0F23793g.
L-Arabitol <=> L-Arabinose. L-Arabitol + NAD+ <=> L-Arabinose + NADH + H+ (R01758, EC 1.1.1.-). Catalysed by L-arabinose reductase: YALI0F18590g.
O-Succinyl-L-homoserine <=> 2-Oxobutanoate. O-Succinyl-L-homoserine + H2O <=> 2-Oxobutanoate + Succinate + Ammonia (R00999, EC 2.5.1.48). Catalysed by cystathionine gamma-synthase: YALI2_D00783g, YALI0D17402g.
O-Succinyl-L-homoserine <=> L-Homocysteine. O-Succinyl-L-homoserine + Hydrogen sulfide <=> L-Homocysteine + Succinate (R01288, EC 2.5.1.48). Catalysed by cystathionine gamma-synthase: YALI2_D00783g, YALI0D17402g.
Indole-3-acetaldehyde <=> Indole-3-acetate. Indole-3-acetaldehyde + NAD+ + H2O <=> Indole-3-acetate + NADH + H+ (R02678, EC 1.2.1.3). Catalysed by aldehyde dehydrogenase (NAD+): YALI2_A00423g, YALI2_B00020g, YALI2_E01038g, YALI2_F00086g, YALI2_C01148g, YALI2_D00150g, YALI2_E00008g, YALI2_D00619g, YALI0A17875g, YALI0B01298g, YALI0C03025g, YALI0D07942g, YALI0E00264g, YALI0F04444g, YALI0F23793g.
(Indol-3-yl)acetamide <=> Indole-3-acetate. (Indol-3-yl)acetamide + H2O <=> Indole-3-acetate + Ammonia (R03096, EC 3.5.1.4). Catalysed by amidase: YALI2_D00700g, YALI2_F00471g, YALI2_E00238g, YALI0D00869g, YALI0D22110g, YALI0E11847g, YALI0E34771g.
L-Formylkynurenine <=> Formylanthranilate. L-Formylkynurenine + H2O <=> Formylanthranilate + L-Alanine (R03936, EC 3.7.1.3). Catalysed by kynureninase: YALI2_C00594g, YALI0B22902g.
Formylanthranilate <=> Anthranilate. Formylanthranilate + H2O <=> Formate + Anthranilate (R00988, EC 3.5.1.9). Catalysed by kynurenine formamidase: YALI0E03806g.
Anthranilate <=> L-Kynurenine. L-Kynurenine + H2O <=> Anthranilate + L-Alanine (R00987, EC 3.7.1.3). Catalysed by kynureninase: YALI2_C00594g, YALI0B22902g.
L-Kynurenine <=> 4-(2-Aminophenyl)-2,4-dioxobutanoate. L-Kynurenine + 2-Oxoglutarate <=> 4-(2-Aminophenyl)-2,4-dioxobutanoate + L-Glutamate (R01956, EC 2.6.1.7). Catalysed by kynurenine aminotransferase: YALI2_E00574g (2911863), YALI0E28787g.
3-Hydroxyanthranilate <=> Cinnavalininate. 2 3-Hydroxyanthranilate + 4 Oxygen <=> Cinnavalininate + 2 Superoxide + 2 Hydrogen peroxide + 2 H+ (R02670, EC 1.11.1.6). Catalysed by catalase: YALI2_E00897g, YALI2_F00470g, YALI2_F00505g, YALI0E34265g, YALI0E34749g, YALI0F30987g.
Nicotinate D-ribonucleotide <=> Nicotinate. Nicotinate D-ribonucleotide + Diphosphate + ADP + Orthophosphate <=> Nicotinate + 5-Phospho-alpha-D-ribose 1-diphosphate + ATP + H2O + H+ (R01724, EC 6.3.4.21). Catalysed by nicotinate phosphoribosyltransferase: YALI2_B00651g (2907065), YALI0B00220g.
Nicotinate <=> Nicotinamide. Nicotinamide + H2O <=> Nicotinate + Ammonia (R01268, EC 3.5.1.19). Catalysed by nicotinamidase: YALI2_A00336g (2906381), YALI0A21153g.
Nicotinate D-ribonucleotide <=> Deamino-NAD+. Deamino-NAD+ + H2O <=> AMP + Nicotinate D-ribonucleotide (R03004, EC 3.6.1.22). Catalysed by NAD+ diphosphatase: YALI2_F00817g (2908512), YALI0F08283g.
Nicotinate D-ribonucleotide <=> Nicotinate D-ribonucleoside. Nicotinate D-ribonucleotide + H2O <=> Nicotinate D-ribonucleoside + Orthophosphate (R03346, EC 3.1.3.5, 3.1.3.-). Catalysed by 5'/3'-nucleotidase: YALI2_A00563g, YALI2_B00424g, YALI2_D01062g, YALI0A08217g, YALI0C19866g, YALI0D03465g; IMP and pyridine-specific 5'-nucleotidase: YALI2_E00241g, YALI0E11913g; pyrimidine and pyridine-specific 5'-nucleotidase: YALI2_E00972g (2908161), YALI0F26785g.
Nicotinate D-ribonucleoside <=> Nicotinate. Nicotinate D-ribonucleoside + Orthophosphate <=> Nicotinate + alpha-D-Ribose 1-phosphate + H+ (R02295, EC 2.4.2.1). Catalysed by purine-nucleoside phosphorylase: YALI2_E00830g, YALI0F30129g.
Nicotinate D-ribonucleoside <=> Nicotinate. Nicotinate D-ribonucleoside + H2O <=> Nicotinate + D-Ribose (R10046, EC 3.2.2.3). Catalysed by uridine nucleosidase: YALI2_F00923g, YALI0F03597g.
Nicotinate D-ribonucleotide <=> Nicotinate D-ribonucleoside. Nicotinate D-ribonucleotide + ADP <=> Nicotinate D-ribonucleoside + ATP (R03347, EC 2.7.1.173). Catalysed by nicotinamide/nicotinate riboside kinase: YALI2_C00416g (2907219), YALI0B14729g.
NAD+ <=> NADP+. ATP + NAD+ <=> ADP + NADP+ (R00104, EC 2.7.1.23). Catalysed by NAD+ kinase: YALI2_E01203g (2912223), YALI2_E01279g (2912693), YALI0E23991g, YALI0E27874g.
NAD+ <=> Nicotinamide. NAD+ + Histone N6-acetyl-L-lysine + H2O <=> Nicotinamide + Histone-L-lysine + O-Acetyl-ADP-ribose + H+ (R10633, EC 2.3.1.286). Catalysed by NAD-dependent protein deacetylase SIR2: YALI2_B00366g (2909643), YALI2_D00044g (2910515), YALI0C23034g, YALI0D02145g; NAD-dependent protein deacetylase/lipoamidase sirtuin 4: YALI2_D00797g (2910206), YALI0D16687g; NAD-dependent protein deacetylase sirtuin 5: YALI2_D00437g (2910151), YALI0D20724g.
NAD+ <=> Nicotinamide. NAD+ + Protein N6-acetyl-L-lysine + H2O <=> Nicotinamide + Protein lysine + O-Acetyl-ADP-ribose + H+ (R10634, EC 2.3.1.286). Catalysed by NAD-dependent protein deacetylase SIR2: YALI2_B00366g, YALI2_D00044g, YALI0C23034g, YALI0D02145g; NAD-dependent protein deacetylase/lipoamidase sirtuin 4: YALI2_D00797g, YALI0D16687g; NAD-dependent protein deacetylase sirtuin 5: YALI2_D00437g, YALI0D20724g.
dGDP <=> dGTP. dGTP + Pyruvate <=> dGDP + Phosphoenolpyruvate (R01858, EC 2.7.1.40). Catalysed by pyruvate kinase: YALI2_F00794g, YALI0F09185g.
dGDP <=> dGMP. ATP + dGMP <=> ADP + dGDP (R02090, EC 2.7.4.8). Catalysed by guanylate kinase: YALI2_B00176g, YALI0C16434g.
dCDP <=> dCMP. ATP + dCMP <=> ADP + dCDP (R01665, EC 2.7.4.14). Catalysed by UMP-CMP kinase: YALI0F09339g.
Links Enzyme N6-(lipoyl)lysine + 4-Methyl-2-oxopentanoate and [Dihydrolipoyllysine-residue (2-methylpropanoyl)transferase] S-(3-methylbutanoyl)dihydrolipoyllysine. 4-Methyl-2-oxopentanoate + Enzyme N6-(lipoyl)lysine <=> [Dihydrolipoyllysine-residue (2-methylpropanoyl)transferase] S-(3-methylbutanoyl)dihydrolipoyllysine + CO2 (R01702, EC 1.2.4.4). Catalysed by 2-oxoisovalerate dehydrogenase E1 component subunit alpha: YALI2_D00165g, YALI0D08690g; 2-oxoisovalerate dehydrogenase E1 component subunit beta: YALI2_F00893g, YALI0F05038g.
Formate <=> CO2. Formate + NAD+ <=> H+ + CO2 + NADH (R00519, EC 1.17.1.9). Catalysed by formate dehydrogenase: YALI2_A00192g (2906088), YALI2_C00683g (2907004), YALI2_C00629g (2907419), YALI2_E00807g (2908289), YALI2_F00313g (2908617), YALI2_F00700g (2908687), YALI2_C01037g (2909481), YALI2_B00520g (2910055), YALI2_E01473g (2911506), YALI2_E00315g (2911567), YALI2_E00930g (90949746), YALI0A12353g, YALI0B19976g, YALI0B22506g, YALI0C08074g, YALI0C14344g, YALI0E14256g, YALI0E15840g, YALI0F13937g, YALI0F15983g, YALI0F28765g.
Oxalate <=> Oxalyl-CoA. ATP + Oxalate + CoA <=> AMP + Diphosphate + Oxalyl-CoA (R01558, EC 6.2.1.8). Catalysed by oxalate---CoA ligase: YALI2_E01501g (2912850), YALI0E12859g.
4-Guanidinobutanamide <=> 4-Guanidinobutanoate. 4-Guanidinobutanamide + H2O <=> 4-Guanidinobutanoate + Ammonia (R03180, EC 3.5.1.4). Catalysed by amidase: YALI2_D00700g, YALI2_F00471g, YALI2_E00238g, YALI0D00869g, YALI0D22110g, YALI0E11847g, YALI0E34771g.
D-Arginine <=> 5-Guanidino-2-oxopentanoate. D-Arginine + H2O + Oxygen <=> 5-Guanidino-2-oxopentanoate + Ammonia + Hydrogen peroxide (R02923, EC 1.4.3.3). Catalysed by D-amino-acid oxidase: YALI2_E00907g, YALI2_E00856g, YALI2_F00777g, YALI2_E01352g, YALI0E20735g, YALI0F10197g, YALI0F30591g, YALI0F31427g.
Pyridoxal phosphate <=> Pyridoxamine phosphate. Pyridoxamine phosphate + H2O + Oxygen <=> Pyridoxal phosphate + Ammonia + Hydrogen peroxide (R00277, EC 1.4.3.5). Catalysed by pyridoxamine 5'-phosphate oxidase: YALI2_B00085g, YALI2_D00832g, YALI0B04356g, YALI0D14322g.
Pyridoxamine phosphate <=> Pyridoxamine. ATP + Pyridoxamine <=> ADP + Pyridoxamine phosphate (R02493, EC 2.7.1.35). Catalysed by pyridoxine kinase: YALI2_A00133g, YALI0A08668g.
D-Gluconic acid <=> 6-Phospho-D-gluconate. ATP + D-Gluconic acid <=> ADP + 6-Phospho-D-gluconate (R01737, EC 2.7.1.12). Catalysed by gluconokinase: YALI2_F00828g (2908382), YALI0F07821g.
O-Phospho-L-serine <=> L-Cysteine. O-Phospho-L-serine + Hydrogen sulfide <=> L-Cysteine + Orthophosphate (R07274, EC 2.5.1.47). Catalysed by cysteine synthase: YALI2_F00279g, YALI2_E00178g, YALI0E08536g, YALI0F14047g.
Thiamine <=> 5-(2-Hydroxyethyl)-4-methylthiazole + 4-Amino-5-hydroxymethyl-2-methylpyrimidine. Thiamine + H2O <=> 4-Amino-5-hydroxymethyl-2-methylpyrimidine + 5-(2-Hydroxyethyl)-4-methylthiazole + H+ (R02133, EC 3.5.99.2). Catalysed by hydroxymethylpyrimidine/phosphomethylpyrimidine kinase / thiaminase: YALI2_E01678g, YALI0E04224g.
4-Amino-5-aminomethyl-2-methylpyrimidine <=> 4-Amino-5-hydroxymethyl-2-methylpyrimidine. 4-Amino-5-aminomethyl-2-methylpyrimidine + H2O <=> 4-Amino-5-hydroxymethyl-2-methylpyrimidine + Ammonia (R09993, EC 3.5.99.2). Catalysed by hydroxymethylpyrimidine/phosphomethylpyrimidine kinase / thiaminase: YALI2_E01678g, YALI0E04224g.
Androstenedione <=> 5alpha-Androstane-3,17-dione. 5alpha-Androstane-3,17-dione + NADP+ <=> Androstenedione + NADPH + H+ (R10242, EC 1.3.1.22). Catalysed by 3-oxo-5-alpha-steroid 4-dehydrogenase 3 / polyprenol reductase: YALI2_E00165g, YALI0E07788g.
Estrone <=> Estradiol-17beta. Estradiol-17beta + NAD+ <=> Estrone + NADH + H+ (R02352, EC 1.1.1.62). Catalysed by 17beta-estradiol 17-dehydrogenase / very-long-chain 3-oxoacyl-CoA reductase: YALI2_A00584g (2906116), YALI0A06787g.
Estriol <=> 16alpha-Hydroxyestrone. Estriol + NAD+ <=> 16alpha-Hydroxyestrone + NADH + H+ (R04681, EC 1.1.1.62). Catalysed by 17beta-estradiol 17-dehydrogenase / very-long-chain 3-oxoacyl-CoA reductase: YALI2_A00584g, YALI0A06787g.
Estriol <=> 16alpha-Hydroxyestrone. Estriol + NADP+ <=> 16alpha-Hydroxyestrone + NADPH + H+ (R04682, EC 1.1.1.62). Catalysed by 17beta-estradiol 17-dehydrogenase / very-long-chain 3-oxoacyl-CoA reductase: YALI2_A00584g, YALI0A06787g.
Estrone <=> Estradiol-17beta. Estradiol-17beta + NADP+ <=> Estrone + NADPH + H+ (R02353, EC 1.1.1.62). Catalysed by 17beta-estradiol 17-dehydrogenase / very-long-chain 3-oxoacyl-CoA reductase: YALI2_A00584g, YALI0A06787g.
dTMP <=> dTDP. dTDP + H2O <=> dTMP + Orthophosphate (R02092, EC 3.6.1.5). Catalysed by Golgi apyrase: YALI2_A00017g, YALI2_B00426g, YALI0A00913g, YALI0C19712g.
dTDP <=> dTTP. dTTP + H2O <=> dTDP + Orthophosphate (R02095, EC 3.6.1.5). Catalysed by Golgi apyrase: YALI2_A00017g, YALI2_B00426g, YALI0A00913g, YALI0C19712g.
dTTP <=> dTMP. dTTP + H2O <=> dTMP + Diphosphate (R11323, EC 3.6.1.-). Catalysed by nucleoside triphosphate pyrophosphatase: YALI2_F00281g, YALI0F14201g.
Thymidine <=> dTMP. dTMP + H2O <=> Thymidine + Orthophosphate (R01569, EC 3.1.3.5, 3.1.3.89). Catalysed by 5'/3'-nucleotidase: YALI2_A00563g, YALI2_B00424g, YALI2_D01062g, YALI0A08217g, YALI0C19866g, YALI0D03465g; 5'-deoxynucleotidase: YALI2_C00461g, YALI2_E01765g, YALI0B16566g.
8-Amino-7-oxononanoate <=> 7,8-Diaminononanoate. Spermidine + 8-Amino-7-oxononanoate <=> N-(3-Aminopropyl)-4-aminobutanal + 7,8-Diaminononanoate (R13517, EC 2.6.1.127). Catalysed by bifunctional dethiobiotin synthetase / spermidine---8-amino-7-oxononanoate transaminase: YALI2_E01336g, YALI0E21549g.
7,8-Diaminononanoate <=> 8-Amino-7-(carboxyamino)nonanoate. 7,8-Diaminononanoate + CO2 <=> 8-Amino-7-(carboxyamino)nonanoate (R12933, EC 6.3.3.3). Catalysed by bifunctional dethiobiotin synthetase / spermidine---8-amino-7-oxononanoate transaminase: YALI2_E01336g, YALI0E21549g.
Biotin <=> Biotinyl-5'-AMP. ATP + Biotin <=> Diphosphate + Biotinyl-5'-AMP (R01074, EC 6.3.4.10, 6.3.4.11, 6.3.4.15, 6.3.4.9). Catalysed by biotin---protein ligase: YALI2_E01146g (2912036), YALI0E30591g.
Biotinyl-5'-AMP <=> Holo-[carboxylase]. Biotinyl-5'-AMP + Apo-[carboxylase] <=> AMP + Holo-[carboxylase] (R05145, EC 6.3.4.10, 6.3.4.11, 6.3.4.15, 6.3.4.9). Catalysed by biotin---protein ligase: YALI2_E01146g, YALI0E30591g.
(S)-Ureidoglycolate <=> Urea. (S)-Ureidoglycolate <=> Glyoxylate + Urea (R00776, EC 4.3.2.3). Catalysed by ureidoglycolate lyase: YALI2_F00131g (2908518), YALI0F06710g.
Urea <=> Urea-1-carboxylate. ATP + Urea + HCO3- <=> ADP + Orthophosphate + Urea-1-carboxylate (R00774, EC 6.3.4.6). Catalysed by urea carboxylase / allophanate hydrolase: YALI0E07271g, YALI0E35156g.
Urea-1-carboxylate <=> CO2. Urea-1-carboxylate + H2O <=> 2 CO2 + 2 Ammonia (R00005, EC 3.5.1.54). Catalysed by urea carboxylase / allophanate hydrolase: YALI0E07271g, YALI0E35156g.
HCO3- <=> CO2. HCO3- + H+ <=> CO2 + H2O (R10092, EC 4.2.1.1). Catalysed by carbonic anhydrase: YALI2_E01086g (2908004), YALI0F21406g.
Starch <=> alpha-D-Glucose. Starch + H2O <=> D-Glucose + Starch (R01790, EC 3.2.1.3). Catalysed by glucoamylase: YALI2_E01654g, YALI0E05203g.
4a-Hydroxytetrahydrobiopterin <=> Dihydrobiopterin. 4a-Hydroxytetrahydrobiopterin <=> Dihydrobiopterin + H2O (R04734, EC 4.2.1.96). Catalysed by 4a-hydroxytetrahydrobiopterin dehydratase: YALI2_E01118g (2908914), YALI0F19998g.
Tetrahydrobiopterin <=> 7,8-Dihydrobiopterin. Tetrahydrobiopterin + NADP+ <=> 7,8-Dihydrobiopterin + NADPH + H+ (R11765, EC 1.5.1.3). Catalysed by dihydrofolate reductase: YALI2_B00540g, YALI0C12771g.
Naringenin <=> Naringenin 7-O-beta-D-glucoside. Naringenin 7-O-beta-D-glucoside + H2O <=> Naringenin + beta-D-Glucose (R13081, EC 3.2.1.21). Catalysed by beta-glucosidase: YALI2_C00800g, YALI2_F00028g, YALI0B14289g, YALI0F01672g.
Tyramine <=> 4-Hydroxyphenylacetaldehyde. Tyramine + H2O + Oxygen <=> 4-Hydroxyphenylacetaldehyde + Ammonia + Hydrogen peroxide (R02382, EC 1.4.3.21). Catalysed by primary-amine oxidase: YALI2_A00255g, YALI2_B00448g, YALI2_B00296g, YALI0A16445g, YALI0C18315g, YALI0C22792g.
Very-long-chain acyl-CoA <=> Very-long-chain trans-2,3-dehydroacyl-CoA. Very-long-chain acyl-CoA + NADP+ <=> Very-long-chain trans-2,3-dehydroacyl-CoA + NADPH + H+ (R10828, EC 1.3.1.93). Catalysed by very-long-chain enoyl-CoA reductase: YALI2_A00088g (2906140), YALI0A04983g.
1,3-Diaminopropane <=> 3-Aminopropanal. 1,3-Diaminopropane + Oxygen + H2O <=> 3-Aminopropanal + Ammonia + Hydrogen peroxide (R03139, EC 1.4.3.21). Catalysed by primary-amine oxidase: YALI2_A00255g, YALI2_B00448g, YALI2_B00296g, YALI0A16445g, YALI0C18315g, YALI0C22792g.
(S)-4-Hydroxymandelonitrile <=> Dhurrin. Dhurrin + H2O <=> (S)-4-Hydroxymandelonitrile + beta-D-Glucose (R10035, EC 3.2.1.21). Catalysed by beta-glucosidase: YALI2_C00800g, YALI2_F00028g, YALI0B14289g, YALI0F01672g.
Sphinganine <=> Sphinganine 1-phosphate. ATP + Sphinganine <=> ADP + Sphinganine 1-phosphate (R02976, EC 2.7.1.91). Catalysed by sphingosine kinase: YALI2_C00346g, YALI0B11154g.
Sphinganine 1-phosphate <=> Ethanolamine phosphate. Sphinganine 1-phosphate <=> Ethanolamine phosphate + Hexadecanal (R02464, EC 4.1.2.27). Catalysed by sphinganine-1-phosphate aldolase: YALI0E28237g.
Sphinganine <=> Dihydroceramide. Dihydroceramide + H2O <=> Fatty acid + Sphinganine (R06518, EC 3.5.1.23). Catalysed by dihydroceramidase: YALI2_D00427g (2911204), YALI0D20262g.
Dihydroceramide <=> Phytoceramide. Dihydroceramide + 2 Ferrocytochrome b5 + Oxygen + 2 H+ <=> Phytoceramide + 2 Ferricytochrome b5 + H2O (R06526, EC 1.14.18.5). Catalysed by sphinganine C4-monooxygenase: YALI2_E01416g (2911666), YALI0E17347g.
Sphinganine <=> Sphinganine 1-phosphate. Sphinganine 1-phosphate + H2O <=> Sphinganine + Orthophosphate (R06520, EC 3.1.3.4, 3.1.3.-). Catalysed by dihydrosphingosine 1-phosphate phosphatase: YALI2_E01342g (2911886), YALI0E21197g.
Sphinganine <=> Phytosphingosine. Sphinganine + 2 Ferrocytochrome b5 + Oxygen + 2 H+ <=> Phytosphingosine + 2 Ferricytochrome b5 + H2O (R06525, EC 1.14.18.5). Catalysed by sphinganine C4-monooxygenase: YALI2_E01416g, YALI0E17347g.
Phytosphingosine <=> Phytoceramide. C26-CoA + Phytosphingosine <=> CoA + Phytoceramide (R06527, EC 2.3.1.297). Catalysed by very-long-chain ceramide synthase: YALI2_F00857g, YALI2_D00079g, YALI0D04026g, YALI0F06424g.
N-Acylsphingosine <=> Sphingomyelin. Sphingomyelin + H2O <=> N-Acylsphingosine + Choline phosphate (R02541, EC 3.1.4.12). Catalysed by sphingomyelin phosphodiesterase: YALI2_A00451g (2906168), YALI2_A00212g (2906207), YALI2_C00841g (2907129), YALI2_F00247g (2908042), YALI2_C00022g (2909150), YALI2_C00148g (2909324), YALI2_E01191g (2911614), YALI2_E00422g (2911841), YALI2_F00499g (2912876), YALI2_F00401g (2912964), YALI2_E00161g (90949719), YALI0A13563g, YALI0A16610g, YALI0B12298g, YALI0C00979g, YALI0C08393g, YALI0E20845g, YALI0E28446g, YALI0E31581g, YALI0E34485g, YALI0F12595g; sphingomyelin phosphodiesterase 2: YALI2_D00765g (2911118), YALI0D18458g.
S-(Hydroxymethyl)glutathione <=> S-Formylglutathione. S-(Hydroxymethyl)glutathione + NAD+ <=> S-Formylglutathione + NADH + H+ (R06983, EC 1.1.1.284). Catalysed by S-(hydroxymethyl)glutathione dehydrogenase / alcohol dehydrogenase: YALI2_F00789g, YALI0F09603g.
S-Formylglutathione <=> Formate. S-Formylglutathione + H2O <=> Formate + Glutathione (R00527, EC 3.1.2.12). Catalysed by S-formylglutathione hydrolase: YALI2_B00250g (2909881), YALI0C20405g.
Dopamine <=> 3,4-Dihydroxyphenylacetaldehyde. Dopamine + H2O + Oxygen <=> 3,4-Dihydroxyphenylacetaldehyde + Ammonia + Hydrogen peroxide (R04300, EC 1.4.3.21). Catalysed by primary-amine oxidase: YALI2_A00255g, YALI2_B00448g, YALI2_B00296g, YALI0A16445g, YALI0C18315g, YALI0C22792g.
Dopamine <=> 3-Methoxytyramine. S-Adenosyl-L-methionine + Dopamine <=> S-Adenosyl-L-homocysteine + 3-Methoxytyramine (R04301, EC 2.1.1.6). Catalysed by catechol O-methyltransferase: YALI2_B00060g (2906895), YALI0B03124g.
Homovanillate <=> 3,4-Dihydroxyphenylacetate. S-Adenosyl-L-methionine + 3,4-Dihydroxyphenylacetate <=> S-Adenosyl-L-homocysteine + Homovanillate (R03304, EC 2.1.1.6). Catalysed by catechol O-methyltransferase: YALI2_B00060g, YALI0B03124g.
5-Oxoproline <=> L-Glutamate. ATP + 5-Oxoproline + 2 H2O <=> ADP + Orthophosphate + L-Glutamate (R00251, EC 3.5.2.9). Catalysed by 5-oxoprolinase (ATP-hydrolysing): YALI2_E01714g (2912098), YALI0E02398g.
Propanoate <=> Propanoyl-CoA. ATP + Propanoate + CoA <=> AMP + Diphosphate + Propanoyl-CoA (R00925, EC 6.2.1.1). Catalysed by acetyl-CoA synthetase: YALI2_F00871g, YALI0F05962g.
D-Tagatose 6-phosphate <=> D-Tagatose 1,6-bisphosphate. D-Tagatose 6-phosphate + ATP <=> D-Tagatose 1,6-bisphosphate + ADP (R03236, EC 2.7.1.11). Catalysed by 6-phosphofructokinase 1: YALI2_D00323g, YALI0D16357g.
D-Tagatose 6-phosphate <=> D-Tagatose 1,6-bisphosphate. CTP + D-Tagatose 6-phosphate <=> CDP + D-Tagatose 1,6-bisphosphate (R03237, EC 2.7.1.11). Catalysed by 6-phosphofructokinase 1: YALI2_D00323g, YALI0D16357g.
D-Tagatose 6-phosphate <=> D-Tagatose 1,6-bisphosphate. UTP + D-Tagatose 6-phosphate <=> UDP + D-Tagatose 1,6-bisphosphate (R03238, EC 2.7.1.11). Catalysed by 6-phosphofructokinase 1: YALI2_D00323g, YALI0D16357g.
D-Tagatose 6-phosphate <=> D-Tagatose 1,6-bisphosphate. ITP + D-Tagatose 6-phosphate <=> IDP + D-Tagatose 1,6-bisphosphate (R03239, EC 2.7.1.11). Catalysed by 6-phosphofructokinase 1: YALI2_D00323g, YALI0D16357g.
myo-Inositol 4-phosphate <=> myo-Inositol. myo-Inositol 4-phosphate + H2O <=> myo-Inositol + Orthophosphate (R01186, EC 3.1.3.25). Catalysed by myo-inositol-1(or 4)-monophosphatase: YALI2_D01040g, YALI0D04378g.
D-myo-Inositol 1,4,5-trisphosphate <=> 1D-myo-Inositol 1,4,5,6-tetrakisphosphate. ATP + D-myo-Inositol 1,4,5-trisphosphate <=> ADP + 1D-myo-Inositol 1,4,5,6-tetrakisphosphate (R05800, EC 2.7.1.151). Catalysed by inositol-polyphosphate multikinase: YALI2_C00350g, YALI0B11286g.
1D-myo-Inositol 1,4,5,6-tetrakisphosphate <=> 1D-myo-Inositol 1,3,4,5,6-pentakisphosphate. ATP + 1D-myo-Inositol 1,4,5,6-tetrakisphosphate <=> ADP + 1D-myo-Inositol 1,3,4,5,6-pentakisphosphate (R05801, EC 2.7.1.151). Catalysed by inositol-polyphosphate multikinase: YALI2_C00350g, YALI0B11286g.
Glycerone <=> Glycerol. Glycerol + NADP+ <=> Glycerone + NADPH + H+ (R01039, EC 1.1.1.156). Catalysed by glycerol 2-dehydrogenase (NADP+): YALI2_A00249g (2906478), YALI2_C00259g (2907198), YALI2_B00123g (2909202), YALI2_C01016g (2909709), YALI2_D00080g (2910624), YALI0A15906g, YALI0B07117g, YALI0C09119g, YALI0C13508g, YALI0D04092g.
4-Aminobutyraldehyde <=> 4-Aminobutanoate. 4-Aminobutyraldehyde + NADP+ + H2O <=> 4-Aminobutanoate + NADPH + H+ (R01986, EC 1.2.1.3). Catalysed by aldehyde dehydrogenase (NAD+): YALI2_A00423g, YALI2_B00020g, YALI2_E01038g, YALI2_F00086g, YALI2_C01148g, YALI2_D00150g, YALI2_E00008g, YALI2_D00619g, YALI0A17875g, YALI0B01298g, YALI0C03025g, YALI0D07942g, YALI0E00264g, YALI0F04444g, YALI0F23793g.
4-Aminobutyraldehyde <=> 4-Aminobutanoate. 4-Aminobutyraldehyde + NAD+ + H2O <=> 4-Aminobutanoate + NADH + H+ (R02549, EC 1.2.1.3). Catalysed by aldehyde dehydrogenase (NAD+): YALI2_A00423g, YALI2_B00020g, YALI2_E01038g, YALI2_F00086g, YALI2_C01148g, YALI2_D00150g, YALI2_E00008g, YALI2_D00619g, YALI0A17875g, YALI0B01298g, YALI0C03025g, YALI0D07942g, YALI0E00264g, YALI0F04444g, YALI0F23793g.
N-Methylputrescine <=> 1-Methylpyrrolinium. N-Methylputrescine + Oxygen + H+ <=> 1-Methylpyrrolinium + Hydrogen peroxide + Ammonia (R04027, EC 1.4.3.21). Catalysed by primary-amine oxidase: YALI2_A00255g, YALI2_B00448g, YALI2_B00296g, YALI0A16445g, YALI0C18315g, YALI0C22792g.
Spermidine <=> Putrescine. Spermidine + Oxygen + H2O <=> Putrescine + 3-Aminopropanal + Hydrogen peroxide (R09077, EC 1.5.3.17). Catalysed by polyamine oxidase: YALI2_C00609g, YALI0B23430g.
5-Hydroxy-L-tryptophan <=> 5-Hydroxy-N-formylkynurenine. 5-Hydroxy-L-tryptophan + Oxygen <=> 5-Hydroxy-N-formylkynurenine (R02702, EC 1.13.11.52). Catalysed by indoleamine 2,3-dioxygenase: YALI2_E00979g, YALI0F26455g.
5-Hydroxy-N-formylkynurenine <=> 5-Hydroxykynurenine. 5-Hydroxy-N-formylkynurenine + H2O <=> 5-Hydroxykynurenine + Formate (R04911, EC 3.5.1.9). Catalysed by kynurenine formamidase: YALI0E03806g.
L-Adrenaline <=> L-Metanephrine. S-Adenosyl-L-methionine + L-Adrenaline <=> S-Adenosyl-L-homocysteine + L-Metanephrine (R02920, EC 2.1.1.6). Catalysed by catechol O-methyltransferase: YALI2_B00060g, YALI0B03124g.
3,4-Dihydroxymandelaldehyde <=> 3,4-Dihydroxyphenylethyleneglycol. 3,4-Dihydroxyphenylethyleneglycol + NAD+ <=> 3,4-Dihydroxymandelaldehyde + NADH + H+ (R04880, EC 1.1.1.1). Catalysed by S-(hydroxymethyl)glutathione dehydrogenase / alcohol dehydrogenase: YALI2_F00789g, YALI0F09603g; alcohol dehydrogenase, propanol-preferring: YALI2_A00240g, YALI2_A00254g, YALI2_D00627g, YALI2_E01410g, YALI2_E01608g, YALI2_E01768g, YALI0A15147g, YALI0A16379g, YALI0D25630g, YALI0E07766g, YALI0E17787g.
3,4-Dihydroxyphenylethyleneglycol <=> 3-Methoxy-4-hydroxyphenylethyleneglycol. S-Adenosyl-L-methionine + 3,4-Dihydroxyphenylethyleneglycol <=> S-Adenosyl-L-homocysteine + 3-Methoxy-4-hydroxyphenylethyleneglycol (R04881, EC 2.1.1.6). Catalysed by catechol O-methyltransferase: YALI2_B00060g, YALI0B03124g.
3,4-Dihydroxymandelate <=> 3-Methoxy-4-hydroxymandelate. S-Adenosyl-L-methionine + 3,4-Dihydroxymandelate <=> S-Adenosyl-L-homocysteine + 3-Methoxy-4-hydroxymandelate (R04887, EC 2.1.1.6). Catalysed by catechol O-methyltransferase: YALI2_B00060g, YALI0B03124g.
L-Noradrenaline <=> L-Normetanephrine. S-Adenosyl-L-methionine + L-Noradrenaline <=> S-Adenosyl-L-homocysteine + L-Normetanephrine (R02534, EC 2.1.1.6). Catalysed by catechol O-methyltransferase: YALI2_B00060g, YALI0B03124g.
Creatinine <=> N-Methylhydantoin. Creatinine + H2O <=> N-Methylhydantoin + Ammonia (R02922, EC 3.5.4.21). Catalysed by cytosine/creatinine deaminase: YALI2_E01069g, YALI0F22517g.
L-Glutamate 5-semialdehyde <=> L-Glutamate. L-Glutamate 5-semialdehyde + NAD+ + H2O <=> L-Glutamate + NADH + H+ (R00245, EC 1.2.1.88). Catalysed by 1-pyrroline-5-carboxylate dehydrogenase: YALI2_C00310g, YALI0B09647g.
L-Glutamate 5-semialdehyde <=> N-Acetyl-L-glutamate 5-semialdehyde. Acetyl-CoA + L-Glutamate 5-semialdehyde <=> CoA + N-Acetyl-L-glutamate 5-semialdehyde (R12085, EC 2.3.1.271). Catalysed by L-glutamate-5-semialdehyde N-acetyltransferase: YALI2_E01560g (2912580), YALI0E09999g.

Name of this pathway: Metabolic pathways - Yarrowia lipolytica
KEGG pathway yli01100
